AGORA2 Clostridium sp KLE 1755: genome-scale metabolic model of Clostridium sp KLE 1755 (version 2.01)
AGORA2 reconstructs the metabolism of human-associated microbes: drafts from KBase/ModelSEED refined with the DEMETER pipeline (Heinken et al. 2023, PMID 36658342).

The model has 1084 reactions, 1008 metabolites and 931 genes. Metabolites by compartment: cytosol 895, extracellular space 113.

Subsystems (reactions, genes):
- Glycerophospholipid metabolism: 136, 23
- Transport, extracellular: 121, 144
- Exchange/demand reaction: 121, 119
- Fatty acid synthesis: 98, 13
- Nucleotide interconversion: 47, 37
- Cell wall biosynthesis: 32, 28
- Glycolysis/gluconeogenesis: 29, 34
- Valine, leucine, and isoleucine metabolism: 24, 22
- Pentose phosphate pathway: 24, 37
- Vitamin B12 metabolism: 23, 16
- Folate metabolism: 20, 16
- Starch and sucrose metabolism: 20, 37
- Glycine, serine, alanine, and threonine metabolism: 19, 44
- Peptide metabolism: 18, 7
- Pyruvate metabolism: 17, 28
- Aminosugar metabolism: 17, 25
- Fructose and mannose metabolism: 15, 32
- Ubiquinone and other terpenoid-quinone biosynthesis: 14, 2
- Terpenoid backbone biosynthesis: 14, 9
- Arginine and proline metabolism: 13, 17
- Pyrimidine catabolism: 13, 12
- Pyrimidine synthesis: 12, 20
- Histidine metabolism: 12, 12
- Purine synthesis: 11, 12
- Methionine and cysteine metabolism: 11, 9
- Pentose and glucuronate interconversions: 11, 11
- NAD metabolism: 11, 10
- Phenylalanine metabolism: 10, 10
- Purine catabolism: 9, 8
- Tryptophan metabolism: 9, 9
- Citric acid cycle: 9, 6
- Fatty acid oxidation: 8, 6
- Thiamine metabolism: 8, 8
- Vitamin B6 metabolism: 7, 6
- CoA synthesis: 7, 5
- Alanine and aspartate metabolism: 7, 12
- Lysine metabolism: 6, 6
- Butanoate metabolism: 6, 6
- Urea cycle: 6, 6
- Glutamate metabolism: 6, 14
- Plant polysaccharide degradation: 6, 23
- Glyoxylate and dicarboxylate metabolism: 6, 9
- Galactose metabolism: 5, 57
- Propanoate metabolism: 4, 9
- Nucleotide salvage pathway: 4, 4
- Reactions with no subsystem: 4, 9
- Cholesterol metabolism: 4, 3
- Vitamin B2 metabolism: 4, 7
- Heme synthesis: 4, 4
- Naphthalene degradation: 4, 2
- Inositol phosphate metabolism: 4, 2
- Unassigned: 4, 7
- Beta-alanine metabolism: 3, 1
- Lipopolysaccharide biosynthesis: 3, 6
- Tyrosine metabolism: 3, 7
- ROS detoxification: 3, 5
- Polycyclic aromatic hydrocarbon degradation: 2, 1
- Glutathione metabolism: 2, 7
- Nucleotide sugar metabolism: 2, 2
- tRNA Charging: 2, 2
- Biosynthesis of siderophore group nonribosomal peptides: 2, 2
- Aminobenzoate degradation: 1, 1
- Biotin metabolism: 1, 1
- Tetrahydrobiopterin metabolism: 1, 1
- Squalene and cholesterol synthesis: 1, 1
- Benzoate degradation: 1, 1
- Lipoate metabolism: 1, 1
- Others: 1, 1
- Sulfur metabolism: 1, 3